A KEGG organism pathway
Organism: Cupriavidus pinatubonensis JMP134 (Prokaryotes > Bacteria > Betaproteobacteria > Cupriavidus)
Derived from the reference map by orthology, which does not show that the pathway is active here.

[Reaction sequence 1]
Step 1: Nitrate => Nitrite. Nitrite + Acceptor + H2O <=> Nitrate + Reduced acceptor (R00798, EC 1.7.99.-). Catalysed by nitrate reductase / nitrite oxidoreductase, alpha subunit: Reut_B5002; nitrate reductase / nitrite oxidoreductase, beta subunit: Reut_B5003; assimilatory nitrate reductase catalytic subunit: Reut_B4863; nitrate reductase gamma subunit: Reut_B5005; nitrate reductase (cytochrome): Reut_B4763; nitrate reductase (cytochrome), electron transfer subunit: Reut_B4764. Alternatively: Nitrate + Hydroquinone <=> Nitrite + Quinone + H2O (R09497, EC 1.7.5.1). Catalysed by nitrate reductase / nitrite oxidoreductase, alpha subunit: Reut_B5002; nitrate reductase / nitrite oxidoreductase, beta subunit: Reut_B5003; nitrate reductase gamma subunit: Reut_B5005. Alternatively: 2 Ferrocytochrome + Nitrate <=> 2 Ferricytochrome + Nitrite + H2O (R03071, EC 1.9.6.1). Catalysed by nitrate reductase (cytochrome): Reut_B4763.
Step 2: Nitrite => Ammonia. Ammonia + 3 NAD+ + 2 H2O <=> Nitrite + 3 NADH + 3 H+ (R00787, EC 1.7.1.15, 1.7.1.4). Catalysed by nitrite reductase (NADH) large subunit: Reut_B4860; nitrite reductase (NADH) small subunit: Reut_B4861; nitrite reductase [NAD(P)H] large subunit: Reut_B4862.

[Reaction sequence 2 (genes listed for only part of it)]
Step 1: Nitrate => Nitrite. Reaction R00798 (Reut_B5002, Reut_B5003, Reut_B4863, Reut_B5005, Reut_B4763, Reut_B4764), as in step 1 of reaction sequence 1.
- Alternative to step 1: Nitrate => Nitrite. Reaction R03071 (Reut_B4763), as in step 1 of reaction sequence 1.
Step 2: Nitrite => Nitric oxide. Nitric oxide + H2O + Ferricytochrome c <=> Nitrite + Ferrocytochrome c + H+ (R00783, EC 1.7.2.1). Catalysed by nitrite reductase (NO-forming) / hydroxylamine reductase: Reut_B5010. Alternatively: Nitric oxide + H2O + Oxidized azurin <=> Nitrite + Reduced azurin + H+ (R00785, EC 1.7.2.1). Catalysed by nitrite reductase (NO-forming) / hydroxylamine reductase: Reut_B5010.
Step 3: Nitric oxide => Nitrous oxide. 2 Nitric oxide + 2 Ferrocytochrome c + 2 H+ <=> Nitrous oxide + 2 Ferricytochrome c + H2O (R00294, EC 1.7.2.5). Catalysed by nitric oxide reductase subunit B: Reut_B5055.
Step 4: Nitrous oxide => Nitrogen. Reaction R02804. No gene is listed for this step.

The pathway described above: Nitrogen cycle - Cupriavidus pinatubonensis JMP134
KEGG pathway reu01310
Class: Pathway map

[Modules complete in this genome]
- Dissimilatory nitrate reduction, nitrate => ammonia (M00530)
